One subsystem of Burkholderia pseudomallei K96243 SEED model (ModelSEED/ProjectNotebooks), a genome-scale metabolic model of Burkholderia pseudomallei K96243: 5 reactions and 6 genes.

1. Sedoheptulose-7-phosphate:D-glyceraldehyde-3-phosphate, EC 2.2.1.1
   Glyceraldehyde3-phosphate + Sedoheptulose7-phosphate <-> ribose-5-phosphate + D-Xylulose5-phosphate  (cytosol)
   Genes: (peg.4487 and peg.4488) or (peg.5381)

2. D-Fructose 6-phosphate:D-glyceraldehyde-3-phosphate glycolaldehyde, EC 2.2.1.1
   D-fructose-6-phosphate + Glyceraldehyde3-phosphate <-> D-Xylulose5-phosphate + D-Erythrose4-phosphate  (cytosol)
   Genes: (peg.4487 and peg.4488) or (peg.5381)

3. D-Ribulose-5-phosphate 3-epimerase, EC 5.1.3.1
   D-Ribulose5-phosphate <-> D-Xylulose5-phosphate  (cytosol)
   Genes: peg.5690

4. Sedoheptulose-7-phosphate:D-glyceraldehyde-3-phosphate, EC 2.2.1.2
   Glyceraldehyde3-phosphate + Sedoheptulose7-phosphate <-> D-fructose-6-phosphate + D-Erythrose4-phosphate  (cytosol)
   Genes: peg.3444

5. beta-D-Glucose-6-phosphate:NADP+ 1-oxoreductase, EC 1.1.1.49
   NADP + beta-D-Glucose 6-phosphate <-> NADPH + H+ + 6-phospho-D-glucono-1-5-lactone  (cytosol)
   Genes: peg.4133

Subsystem: Pentose phosphate pathway